One subsystem of MJR8396C (wtscott31/megasphaera-mjr8396c-gem), a genome-scale metabolic model of an organism or community that the file does not name: 18 reactions and 13 genes.

1. methionine aminotransferase, EC 2.6.1.1, 2.6.1.57, 2.6.1.5, 2.6.1.27
   L-Tyrosine + 4-methylthio 2-oxobutyrate <=> L-Methionine + p-hydroxyphenylpyruvate  (cytosol)
   Genes: KQ958192_1_23 or KQ958201_1_49 or KQ958203_1_5 or KQ958206_1_50

2. 2-keto-4-methylthiobutyrate transamination, EC 2.6.1.1, 2.6.1.57, 2.6.1.27
   L-Glutamate + 4-methylthio 2-oxobutyrate <=> 2-Oxoglutarate + L-Methionine  (cytosol)
   Genes: KQ958192_1_23 or KQ958201_1_49 or KQ958203_1_5 or KQ958206_1_50
   KEGG R07396; MetaNetX MNXR95923

3. L-Aspartate:2-oxoglutarate aminotransferase, EC 2.6.1.1, 2.6.1.57, 2.6.1.27
   2-Oxoglutarate + L-Aspartate <=> L-Glutamate + Oxaloacetate  (cytosol)
   Genes: KQ958192_1_23 or KQ958201_1_49 or KQ958203_1_5 or KQ958206_1_50
   KEGG R00355; MetaNetX MNXR96079

4. L-Tryptophan:2-oxoglutarate aminotransferase, EC 2.6.1.1, 2.6.1.57, 2.6.1.27
   2-Oxoglutarate + L-Tryptophan <=> L-Glutamate + Indolepyruvate  (cytosol)
   Genes: KQ958192_1_23 or KQ958201_1_49 or KQ958203_1_5 or KQ958206_1_50
   KEGG R00684; MetaNetX MNXR104947

5. L-Phenylalanine:2-oxoglutarate aminotransferase, EC 2.6.1.1, 2.6.1.57, 2.6.1.27
   2-Oxoglutarate + L-Phenylalanine <=> L-Glutamate + Phenylpyruvate  (cytosol)
   Genes: KQ958192_1_23 or KQ958201_1_49 or KQ958203_1_5 or KQ958206_1_50
   MetaNetX MNXR102631

6. L-Tyrosine:2-oxoglutarate aminotransferase, EC 2.6.1.1, 2.6.1.57, 2.6.1.27
   2-Oxoglutarate + L-Tyrosine <=> L-Glutamate + p-hydroxyphenylpyruvate  (cytosol)
   Genes: KQ958192_1_23 or KQ958201_1_49 or KQ958203_1_5 or KQ958206_1_50
   KEGG R00734; MetaNetX MNXR105000

7. L-Cysteine:2-oxoglutarate aminotransferase, EC 2.6.1.1, 2.6.1.57, 2.6.1.27
   2-Oxoglutarate + L-Cysteine <=> L-Glutamate + Mercaptopyruvate  (cytosol)
   Genes: KQ958192_1_23 or KQ958201_1_49 or KQ958203_1_5 or KQ958206_1_50
   KEGG R00895, R00896; MetaNetX MNXR96990

8. L-Cysteate:2-oxoglutarate aminotransferase, EC 2.6.1.1, 2.6.1.57, 2.6.1.27
   2-Oxoglutarate + L-Cysteate <=> L-Glutamate + 3-Sulfopyruvate  (cytosol)
   Genes: KQ958192_1_23 or KQ958201_1_49 or KQ958203_1_5 or KQ958206_1_50
   KEGG R02433; MetaNetX MNXR95161

9. 3-Sulfino-L-alanine:2-oxoglutarate aminotransferase, EC 2.6.1.1, 2.6.1.57, 2.6.1.27
   2-Oxoglutarate + 3-Sulfinoalanine <=> L-Glutamate + 3-Sulfinopyruvate  (cytosol)
   Genes: KQ958192_1_23 or KQ958201_1_49 or KQ958203_1_5 or KQ958206_1_50
   KEGG R02619; MetaNetX MNXR107620

10. 5-Hydroxy-L-tryptophan:2-oxoglutarate aminotransferase, EC 2.6.1.1, 2.6.1.57, 2.6.1.27
   2-Oxoglutarate + 5-Hydroxy-L-tryptophan <=> L-Glutamate + 5-Hydroxyindolepyruvate  (cytosol)
   Genes: KQ958192_1_23 or KQ958201_1_49 or KQ958203_1_5 or KQ958206_1_50
   MetaNetX MNXR107675

11. L-erythro-4-Hydroxyglutamate:2-oxoglutarate aminotransferase, EC 2.6.1.1, 2.6.1.57, 2.6.1.27
   2-Oxoglutarate + (2S,4R)-2-amino-4-hydroxypentanedioate <=> L-Glutamate + (2R)-2-hydroxy-4-oxopentanedioate  (cytosol)
   Genes: KQ958192_1_23 or KQ958201_1_49 or KQ958203_1_5 or KQ958206_1_50

12. L-arogenate:2-oxoglutarate aminotransferase, EC 2.6.1.1, 2.6.1.57, 2.6.1.27
   Oxaloacetate + Pretyrosine <=> L-Aspartate + Prephenate  (cytosol)
   Genes: KQ958192_1_23 or KQ958201_1_49 or KQ958203_1_5 or KQ958206_1_50
   KEGG R01731; MetaNetX MNXR107146

13. 3-(aryl)acrylate reductase, EC 1.3.8.15
   ETF-Reduced + (E)-Cinnamate => H+ + ETF-Oxidized + Phenylpropanoate  (cytosol)
   Genes: KQ958147_1_32 or KQ958153_1_54 or KQ958179_1_44 or KQ958192_1_5 or KQ958207_1_70 or KQ958209_1_24 or KQ958210_1_46

14. (R)-3-(aryl)lactoyl-CoA dehydratase, EC 4.2.1.175
   (R)-3-(indol-3-yl)lactoyl-CoA => H2O + (E)-3-(indol-3-yl)acryloyl-CoA  (cytosol)
   Genes: KQ958209_1_25 and KQ958209_1_26

15. (R)-3-(aryl)lactoyl-CoA dehydratase, EC 4.2.1.175
   (R)-Phenyllactyl-CoA => H2O + H+ + Cinnamoyl-CoA  (cytosol)
   Genes: KQ958209_1_25 and KQ958209_1_26

16. (R)-3-(aryl)lactoyl-CoA dehydratase, EC 4.2.1.175
   (2R)-2-hydroxy-3-(4-hydroxyphenyl)propanoyl-CoA => H2O + 4-Coumaroyl-CoA  (cytosol)
   Genes: KQ958209_1_25 and KQ958209_1_26

17. 3-(aryl)acrylate reductase, EC 1.3.8.15
   ETF-Reduced + (2E)-3-(1H-indol-3-yl)prop-2-enoate => H+ + ETF-Oxidized + 3-(1H-indol-3-yl)propanoate  (cytosol)
   Genes: KQ958147_1_32 or KQ958153_1_54 or KQ958179_1_44 or KQ958192_1_5 or KQ958207_1_70 or KQ958209_1_24 or KQ958210_1_46

18. 3-(aryl)acrylate reductase, EC 1.3.8.15
   ETF-Reduced + 4-Coumarate => H+ + ETF-Oxidized + Phloretate  (cytosol)
   Genes: KQ958147_1_32 or KQ958153_1_54 or KQ958179_1_44 or KQ958192_1_5 or KQ958207_1_70 or KQ958209_1_24 or KQ958210_1_46

Genes: KQ958192_1_23, KQ958201_1_49, KQ958203_1_5, KQ958206_1_50, KQ958147_1_32, KQ958153_1_54, KQ958179_1_44, KQ958192_1_5, KQ958207_1_70, KQ958209_1_24, KQ958210_1_46, KQ958209_1_25, KQ958209_1_26

Subsystem: L-tyrosine degradation V (Stickland reaction)